One subsystem of Path2Models BMID000000141579, a genome-scale metabolic model of Pseudomonas entomophila (strain L48): 32 reactions and 75 genes.
The model assigns no subsystems; reactions are grouped by the KEGG pathway of their KEGG reaction, so a group may be only a fragment of its pathway. Arrows are two-way because the pipeline did not curate directions.

1. D-fructose-1,6-bisphosphate D-glyceraldehyde-3-phosphate-lyase (glycerone-phosphate-forming), EC 4.1.2.13
   D-fructofuranose 1,6-bisphosphate(4-) <-> D-glyceraldehyde 3-phosphate + glycerone phosphate  (intracellular)
   Genes: fba or MetaCyc_GJB8_4761_MONOMER

2. D-Fructose-1,6-bisphosphate 1-phosphohydrolase, EC 3.1.3.11
   H2O + D-fructofuranose 1,6-bisphosphate(4-) <-> beta-D-fructofuranose 6-phosphate(2-) + phosphate  (intracellular)
   Genes: PSEEN_RS23610 or MetaCyc_GJB8_4844_MONOMER

3. ATP:D-fructose-6-phosphate 1-phosphotransferase, EC 2.7.1.11
   H(+) + D-fructofuranose 1,6-bisphosphate(4-) + ADP <-> ATP + beta-D-fructofuranose 6-phosphate(2-)  (intracellular)
   Genes: PSEEN_RS23610 or MetaCyc_GJB8_870_MONOMER

4. 3-Phosphoserine:2-oxoglutarate aminotransferase, EC 2.6.1.52
   2-oxoglutarate + O-phospho-L-serine <-> 3-phospho-hydroxypyruvate + L-glutamate  (intracellular)
   Genes: serC or MetaCyc_GJB8_1397_MONOMER

5. 3-Phospho-D-glycerate:NAD+ 2-oxidoreductase, EC 1.1.1.95
   H(+) + NADH(2-) + 3-phospho-hydroxypyruvate <-> 3-phospho-D-glycerate + NAD(+)  (intracellular)
   Genes: serA or MetaCyc_GJB8_4984_MONOMER

6. 2-Phospho-D-glycerate 2,3-phosphomutase, EC 5.4.2.1, 5.4.2.4
   3-phospho-D-glycerate <-> 2-phospho-D-glycerate  (intracellular)
   Genes: gpmI or MetaCyc_GJB8_2151_MONOMER or MetaCyc_GJB8_350_MONOMER

7. 2-phospho-D-glycerate hydro-lyase (phosphoenolpyruvate-forming), EC 4.2.1.11
   H2O + phosphoenolpyruvate <-> 2-phospho-D-glycerate  (intracellular)
   Genes: eno or MetaCyc_GJB8_3983_MONOMER

8. ATP:(R)-glycerate 2-phosphotransferase, EC 2.7.1.165, 2.7.1.31
   H(+) + 2-phospho-D-glycerate + ADP <-> D-glycerate + ATP  (intracellular)
   Genes: MetaCyc_GJB8_1573_MONOMER

9. D-Glycerate:NAD+ 2-oxidoreductase, EC 1.1.1.26, 1.1.1.29, 1.1.1.79, 1.1.1.81
   H(+) + NADH(2-) + 3-hydroxypyruvate <-> D-glycerate + NAD(+)  (intracellular)
   Genes: PSEEN_RS04205 or PSEEN_RS07780 or MetaCyc_GJB8_845_MONOMER

10. (S)-malate:NAD+ oxidoreductase, EC 1.1.1.299, 1.1.1.37, 1.1.1.38
   H(+) + NADH(2-) + oxaloacetate <-> NAD(+) + (S)-malate  (intracellular)
   Genes: PSEEN_RS12160 or MetaCyc_GJB8_2530_MONOMER

11. (S)-Malate:CoA ligase (ADP-forming), EC 6.2.1.9
   CoA + ATP + (S)-malate <-> (S)-malyl-CoA + ADP + phosphate  (intracellular)
   Genes: MetaCyc_GJB8_3447_MONOMER

12. (3S)-3-carboxy-3-hydroxypropanoyl-CoA glyoxylate-lyase (acetyl-CoA-forming), EC 4.1.3.24
   acetyl-CoA(4-) + glyoxylate <-> (S)-malyl-CoA  (intracellular)

13. Formaldehyde:NAD+ oxidoreductase, EC 1.2.1.22, 1.2.1.24, 1.2.1.3, 1.2.1.32, 1.2.1.46, 1.5.1.12
   H2O + formaldehyde + NAD(+) <-> 2 H(+) + NADH(2-) + formate  (intracellular)
   Genes: fdhA or MetaCyc_GJB8_4893_MONOMER

14. Formate:NAD+ oxidoreductase, EC 1.2.1.2
   formate + NAD(+) <-> NADH(2-) + CO(2)  (intracellular)
   Genes: PSEEN_RS01080 or PSEEN0563 or fdnG or fdxH or PSEEN_RS02635 or PSEEN_RS08495 or PSEEN_RS08500 or fdhF or PSEEN_RS08510 or MetaCyc_GJB8_1728_MONOMER or MetaCyc_GJB8_526_MONOMER or MetaCyc_GJB8_527_MONOMER or MetaCyc_GJB8_1725_MONOMER or MetaCyc_GJB8_1727_MONOMER

15. phosphate:oxaloacetate carboxy-lyase (adding phosphate;phosphoenolpyruvate-forming), EC 4.1.1.31
   H(+) + oxaloacetate + phosphate <-> CO(2) + H2O + phosphoenolpyruvate  (intracellular)
   Genes: ppc or PSEEN_RS01055

16. pyruvate:ferredoxin 2-oxidoreductase (CoA-acetylating), EC 1.2.7.-, 1.2.7.1
   H(+) + CO(2) + reduced ferredoxin + acetyl-CoA(4-) <-> CoA + oxidized ferredoxin + pyruvate  (intracellular)
   Genes: lpdA or lpdA or mdeB or aceE or aceF or lpdA

17. ATP:pyruvate,water phosphotransferase, EC 2.7.9.2
   H2O + pyruvate + ATP <-> 2 H(+) + AMP + phosphoenolpyruvate + phosphate  (intracellular)
   Genes: ppsA or pyk or pyk or MetaCyc_GJB8_1644_MONOMER

18. formate:NADP+ oxidoreductase, EC 1.2.1.2, 1.2.1.43
   formate + NADP(+) <-> CO(2) + NADPH  (intracellular)
   Genes: PSEEN_RS01080 or PSEEN0563 or fdnG or fdxH or PSEEN_RS02635 or PSEEN_RS08495 or PSEEN_RS08500 or fdhF or PSEEN_RS08510 or MetaCyc_GJB8_1728_MONOMER

19. S-(hydroxymethyl)glutathione dehydrogenase, EC 1.-.-.-, 1.1.1.284
   H(+) + NADH(2-) + S-formylglutathionate(1-) <-> S-(hydroxymethyl)glutathione(1-) + NAD(+)  (intracellular)
   Genes: PSEEN_RS12125 or PSEEN_RS19385

20. S-(hydroxymethyl)glutathione synthase, EC 4.4.1.22
   formaldehyde + glutathione <-> S-(hydroxymethyl)glutathione(1-)  (intracellular)

21. methanol:NAD+ oxidoreductase, EC 1.1.1.244
   H(+) + NADH(2-) + formaldehyde <-> methanol + NAD(+)  (intracellular)
   Genes: PSEEN_RS02410 or PSEEN_RS09630 or katG or katB

22. Methanol:oxygen oxidereductase, EC 1.1.3.13
   hydrogen peroxide + formaldehyde <-> methanol + dioxygen  (intracellular)
   Genes: PSEEN_RS02410 or PSEEN_RS09630 or katG or katB

23. methanol:ferricytochrome-c oxidoreductase, EC 1.1.2.7
   2 H(+) + 2 ferrocytochrome c + formaldehyde <-> methanol + 2 ferricytochrome c  (intracellular)
   Genes: PSEEN_RS02410 or PSEEN_RS09630 or katG or katB

24. S-Formylglutathione hydrolase, EC 3.1.2.12
   H2O + S-formylglutathionate(1-) <-> H(+) + formate + glutathione  (intracellular)
   Genes: fghA or fghA or MetaCyc_GJB8_2482_MONOMER

25. O-phospho-L-serine phosphohydrolase, EC 3.1.3.2, 3.1.3.26, 3.1.3.3, 3.1.3.8
   H2O + O-phospho-L-serine <-> L-serine + phosphate  (intracellular)
   Genes: serB or MetaCyc_GJB8_4712_MONOMER

26. 5,10-Methylenetetrahydrofolate:glycine hydroxymethyltransferase, EC 2.1.2.1
   (6R)-5,10-methylenetetrahydrofolate + H2O + glycine <-> L-serine + (6S)-5,6,7,8-tetrahydrofolate  (intracellular)
   Genes: glyA or glyA or PSEEN_RS23875 or gcvT or gcvT or MetaCyc_GJB8_751_MONOMER or MetaCyc_GJB8_3660_MONOMER or MetaCyc_GJB8_4899_MONOMER

27. 5,10-methylenetetrahydromethanopterin:glycine hydroxymethyltransferase, EC 2.1.2.-, 2.1.2.1
   H2O + glycine + 5,10-methylenetetrahydromethanopterin(3-) <-> L-serine + 5,6,7,8-tetrahydromethanopterin(3-)  (intracellular)
   Genes: glyA or glyA or PSEEN_RS23875

28. L-Serine:glyoxylate aminotransferase, EC 2.6.1.45
   L-serine + glyoxylate <-> glycine + 3-hydroxypyruvate  (intracellular)
   Genes: glyA or glyA or PSEEN_RS23875

29. acetyl-CoA:phosphate acetyltransferase, EC 2.3.1.8
   CoA + acetyl phosphate(2-) <-> acetyl-CoA(4-) + phosphate  (intracellular)
   Genes: pta or MetaCyc_GJB8_854_MONOMER

30. Acetate:CoA ligase (AMP-forming), EC 6.2.1.1
   diphosphate(3-) + AMP + acetyl-CoA(4-) <-> CoA + acetate + ATP  (intracellular)
   Genes: PSEEN_RS16415 or acs or acs or MetaCyc_GJB8_3365_MONOMER or MetaCyc_GJB8_1817_MONOMER or MetaCyc_GJB8_2996_MONOMER or MetaCyc_GJB8_3684_MONOMER or MetaCyc_GJB8_4503_MONOMER

31. ATP:acetate phosphotransferase, EC 2.7.2.1, 2.7.2.15
   acetyl phosphate(2-) + ADP <-> acetate + ATP  (intracellular)
   Genes: MetaCyc_GJB8_4046_MONOMER

32. methylamine:amicyanin oxidoreductase (deaminating), EC 1.4.9.1
   NH4(+) + a reduced amicyanin + formaldehyde <-> Amicyanin + H2O + methylammonium  (intracellular)
   Genes: PSEEN_RS11855 or PSEEN_RS11870 or peaA

Subsystem: Methane metabolism